One subsystem of AGORA2 Campylobacter jejuni subsp jejuni 1336, a genome-scale metabolic model of Campylobacter jejuni subsp jejuni 1336, version 2.01: 6 reactions and 8 genes.

reaction | equation | compartment | EC | gene rule | PMID
S-Alkyl-L-cysteine S-oxide alkyl-sulfenate-lyase | S-Alkyl-L-cysteine S-oxide ⇌ 2-aminoacrylic acid + Alkyl sulfenate | cytosol | - | C1336_RS01265 or WP_002862062.1 | -
thiol-containing-reductant:hydroperoxide oxidoreductase | 2 Aryl thiol + Hydroperoxide ⇌ H2O + alcohol + Oxidized thiol-containing reductant (R-S-S-R) | cytosol | - | WP_002861055.1 | -
2-mercaptoethanesulfonate,acetoacetate:NADP+ oxidoreductase | Acetoacetate + Coenzyme M + NADP+ ⇌ CO2 + NADPH + 2-(2-Oxopropylthio)ethanesulfonate | cytosol | - | WP_002860969.1 | -
3-Phosphoadenylylsulfate:triglucosyl-1-O-alkyl-2-O-acylglycerol 6-sulfotransferase | alpha-D-Glucosyl-1,6-alpha-D-glucosyl-1,6-alpha-D-glucosyl-1,3-1-O- alkyl-2-O-acylglycerol + Phosphoadenosine phosphosulfate ⇌ 6-Sulfo-alpha-D-glucosyl-1,6-alpha-D-glucosyl-1,6-alpha-D-glucosyl- 1,3-1-O-alkyl-2-O-acylglycerol + H+ + adenosine 3,5-bismonophosphate(4-) | cytosol | - | WP_002861503.1 | -
Thioredoxin reductase (EC 1.8.1.9) | H+ + NADPH + Oxidized thioredoxin ⇌ NADP+ + Reduced thioredoxin | cytosol | 1.8.1.9 | C1336_RS07335 or C1336_RS05440 | -
Thiosulfate thiol sulfurtransferase | 2 Reduced glutathione + thiosulfate(2-) ⇌ Oxidized glutathione + Hydrogen sulfide + Sulfite | cytosol | - | C1336_RS06985 | -

Subsystem: Sulfur metabolism